Listeria_monocytogenes_4a_L99 (opencobra/cobratoolbox): Galactose metabolism
Organism: Listeria monocytogenes
7 reactions and 6 genes.

1. Galactitol-1-phosphate dehydrogenase (GLTPD), EC 1.1.1.251, 1.1.1.
   NAD+ + Galactitol 1-phosphate <-> H+ + NADH + D-Tagatose 6-phosphate  (cytosol)
   Genes: 565047.3.peg.2765 or 565047.3.peg.520 or 565047.3.peg.2764

2. b-galactosidase (LACZ), EC 3.2.1.108, 3.2.1.23
   H2O + Lactose -> D-glucose + D-Galactose  (cytosol)

3. galactokinase (GALK)
   ATP + D-Galactose -> H+ + ADP + (2R,3R,4S,5R,6R)-3,4,5-trihydroxy-6-(hydroxymethyl)oxan-2-yl phosphate  (cytosol)

4. UDPglucose--hexose-1-phosphate uridylyltransferase (UGLT), EC 2.7.7.12
   UDPglucose + (2R,3R,4S,5R,6R)-3,4,5-trihydroxy-6-(hydroxymethyl)oxan-2-yl phosphate <-> D-Glucose 1-phosphate + UDP-D-galactose(2-)  (cytosol)

5. UTP-glucose-1-phosphate uridylyltransferase (GALU)
   H+ + UTP + D-Glucose 1-phosphate <-> Diphosphate + UDPglucose  (cytosol)
   Genes: 565047.3.peg.1099

6. UDPglucose 4-epimerase (UDPG4E), EC 5.1.3.2
   UDPglucose <-> UDP-D-galactose(2-)  (cytosol)
   Genes: 565047.3.peg.2510

7. Tagatose-bisphosphate aldolase (TGBPA), EC 4.1.2.40
   D-Tagatose 1,6-biphosphate <-> Dihydroxyacetone phosphate + Glyceraldehyde 3-phosphate  (cytosol)
   Genes: 565047.3.peg.2225

Genes: 565047.3.peg.1099, 565047.3.peg.2765, 565047.3.peg.520, 565047.3.peg.2764, 565047.3.peg.2225, 565047.3.peg.2510